The Consensus Genome-Scale Metabolic Model of Yeast (ModelSEED/ModelSEEDDatabase): Amino sugar and nucleotide sugar metabolism
Organism: an organism or community that the file does not name
21 reactions and 26 genes.

- ATP + D-galactose → ADP + alpha-D-galactose 1-phosphate + H+ in the cytoplasm. galactokinase (EC 2.7.1.6), encoded by COBRAProtein39 [GAL1].
- alpha-D-galactose 1-phosphate + H+ + UTP → diphosphate + UDP-D-galactose in the cytoplasm. galactose-1-phosphate uridylyltransferase (EC 2.7.7.12), encoded by COBRAProtein37 [GAL7].
- UDP-D-glucose ⇌ UDP-D-galactose in the cytoplasm. UDPglucose 4-epimerase (EC 5.1.3.2, 5.1.3.3), encoded by COBRAProtein38 [GAL10].
- alpha-D-galactose 1-phosphate + UDP-D-glucose ⇌ D-glucose 1-phosphate + UDP-D-galactose in the cytoplasm. UDPglucose--hexose-1-phosphate uridylyltransferase (EC 2.7.7.12), encoded by COBRAProtein37 [GAL7].
- D-glucose 6-phosphate ⇌ D-glucose 1-phosphate in the cytoplasm. phosphoglucomutase (EC 5.4.2.2), encoded by COBRAProtein681 [PGM2] or COBRAProtein538 [PGM1]. PMID 18042468, 8119301.
- D-glucose 1-phosphate + H+ + UTP ⇌ diphosphate + UDP-D-glucose in the cytoplasm. UTP-glucose-1-phosphate uridylyltransferase (EC 2.7.7.9), encoded by COBRAProtein948 [YHL012W] or COBRAProtein527 [UGP1]. PMID 7588797.
- ATP + D-fructose → ADP + D-fructose 6-phosphate + H+ in the cytoplasm. hexokinase (D-fructose:ATP) (EC 2.7.1.1), encoded by COBRAProtein935 [YLR446W] or COBRAProtein302 [HXK1] or COBRAProtein333 [HXK2].
- D-glucose 6-phosphate ⇌ D-fructose 6-phosphate in the cytoplasm. glucose-6-phosphate isomerase (EC 5.3.1.9), encoded by COBRAProtein76 [PGI1]. PMID 8435847.
- D-fructose 6-phosphate + L-glutamine → alpha-D-glucosamine 6-phosphate + L-glutamate in the cytoplasm. glutamine-fructose-6-phosphate transaminase (EC 2.6.1.16), encoded by COBRAProtein936 [YMR084W] or COBRAProtein535 [GFA1]. PMID 2656689.
- acetyl-CoA + alpha-D-glucosamine 6-phosphate ⇌ coenzyme A + H+ + N-acetyl-D-glucosamine 6-phosphate in the cytoplasm. N-acetylglucosamine-6-phosphate synthase (EC 2.3.1.4), encoded by COBRAProtein289 [GNA1]. PMID 9867860.
- N-acetyl-D-glucosamine 6-phosphate ⇌ N-acetyl-alpha-D-glucosamine 1-phosphate in the cytoplasm. phosphoacetylglucosamine mutase (EC 5.4.2.3), encoded by COBRAProtein249 [PCM1]. PMID 8174553.
- H+ + N-acetyl-alpha-D-glucosamine 1-phosphate + UTP ⇌ diphosphate + UDP-N-acetyl-alpha-D-glucosamine in the cytoplasm. UDP-N-acetylglucosamine diphosphorylase (EC 2.7.7.23), encoded by COBRAProtein140 [QRI1]. PMID 16408321.
- UDP-N-acetyl-alpha-D-glucosamine → chitin + H+ + UDP in the cytoplasm. chitin synthase (EC 2.4.1.16), encoded by COBRAProtein41 [CHS3] or COBRAProtein47 [CHS2] or COBRAProtein733 [CHS1]. PMID 16408321.
- chitin [cytoplasm] + H2O [cytoplasm] → acetate [cytoplasm] + chitosan [cell envelope] + H+ [cytoplasm]. chitin deacetylase (EC 3.5.1.41), encoded by COBRAProtein630 [CDA1] or COBRAProtein631 [CDA2].
- alpha-D-glucosamine 1-phosphate ⇌ alpha-D-glucosamine 6-phosphate in the cytoplasm. phosphoglucosamine mutase (EC 5.4.2.3), encoded by COBRAProtein249 [PCM1]. PMID 8174553.
- D-mannose 6-phosphate ⇌ D-fructose 6-phosphate in the cytoplasm. mannose-6-phosphate isomerase (EC 5.3.1.8), encoded by COBRAProtein253 [PMI40].
- ATP + D-glucose → ADP + D-glucose 6-phosphate + H+ in the cytoplasm. hexokinase (D-glucose:ATP) (EC 2.7.1.1, 2.7.1.2), encoded by COBRAProtein935 [YLR446W] or COBRAProtein104 [GLK1] or COBRAProtein302 [HXK1] or COBRAProtein333 [HXK2]. PMID 6394965.
- ATP + D-mannose → ADP + D-mannose 6-phosphate + H+ in the cytoplasm. hexokinase (D-mannose:ATP) (EC 2.7.1.1), encoded by COBRAProtein935 [YLR446W] or COBRAProtein302 [HXK1] or COBRAProtein333 [HXK2].
- D-mannose 1-phosphate ⇌ D-mannose 6-phosphate in the cytoplasm. phosphomannomutase (EC 5.4.2.8), encoded by COBRAProtein293 [SEC53].
- D-mannose 1-phosphate + GTP + H+ → diphosphate + GDP-alpha-D-mannose in the cytoplasm. mannose-1-phosphate guanylyltransferase (EC 2.7.7.13), encoded by COBRAProtein130 [PSA1].
- alpha-D-ribose 1-phosphate(2-) ⇌ ribose-5-phosphate in the cytoplasm. phosphopentomutase (EC 5.4.2.2, 5.4.2.7), encoded by COBRAProtein538 [PGM1] or COBRAProtein681 [PGM2] or COBRAProtein705 [PRM15].

Genes: COBRAProtein630, COBRAProtein631, COBRAProtein41, COBRAProtein47, COBRAProtein733, COBRAProtein39, COBRAProtein37, COBRAProtein76, COBRAProtein936, COBRAProtein535, COBRAProtein935, COBRAProtein302, COBRAProtein333, COBRAProtein104, COBRAProtein130, COBRAProtein253, COBRAProtein289, COBRAProtein249, COBRAProtein681, COBRAProtein538, COBRAProtein293, COBRAProtein705, COBRAProtein140, COBRAProtein38, COBRAProtein948, COBRAProtein527